bin_57_operams (gzampieri/coco_paper): Inorganic Ion Transport and Metabolism
Organism: an organism or community that the file does not name
22 reactions and 20 genes.
The model file names no subsystems; reactions are grouped by the subsystem or pathway that their identifiers have in BiGG, VMH, KEGG or MetaCyc, so a group may be only a fragment of its pathway.

- Calcium [cytosol] + Sodium [periplasm] ⇌ Sodium [cytosol] + Calcium [periplasm]. Calcium / sodium antiporter (1:1), encoded by bin_57_operams__16_53.
- Mn2+ [cytosol] + H+ [periplasm] → H+ [cytosol] + Mn2+ [periplasm]. Manganese (Mn+2) transport out via proton antiport (periplasm), encoded by bin_57_operams__3_90.
- Sodium [cytosol] + H+ [periplasm] → H+ [cytosol] + Sodium [periplasm]. Sodium transport out via proton antiport (cytoplasm to periplasm), encoded by bin_57_operams__13_17 or bin_57_operams__2_100.
- Ammonium [periplasm] ⇌ Ammonium [cytosol]. Ammonia reversible transport (periplasm), spontaneous (no gene).
- O2 [periplasm] ⇌ O2 [cytosol]. O2 transport via diffusion (periplasm), spontaneous (no gene).
- H+ [periplasm] + Phosphate [periplasm] ⇌ H+ [cytosol] + Phosphate [cytosol]. Phosphate reversible transport via symport (periplasm), encoded by bin_57_operams__1_50.
- ATP [cytosol] + H2O [cytosol] + Salmochelin-S4-Fe-III [periplasm] → ADP [cytosol] + H+ [cytosol] + Phosphate [cytosol] + Salmochelin-S4-Fe-III [cytosol]. Salmochelin S4 Fe III transport via ABC system periplasm, encoded by bin_57_operams__28_9 or bin_57_operams__3_165.
- Flavin adenine dinucleotide reduced + 2 Salmochelin-S4-Fe-III → Flavin adenine dinucleotide oxidized + 2 Fe2+ + 2 H+ + 2 Salmochelin-S4 in the cytosol. Salmochelin S4 Fe III reduction Fe III unloading, no gene assigned.
- Fe2+ [cytosol] + H+ [periplasm] → H+ [cytosol] + Fe2+ [periplasm]. Iron (Fe+2) transport out via proton antiport (periplasm), encoded by bin_57_operams__3_90.
- 4 Fe2+ + 4 H+ + O2 → 4 Fe3+ + 2 H2O in the periplasm. Ferroxidase (EC 1.16.3.1), no gene assigned.
- ATP [cytosol] + H2O [cytosol] + Fe3+ [periplasm] → ADP [cytosol] + Fe3+ [cytosol] + H+ [cytosol] + Phosphate [cytosol]. Iron (III) transport via ABC system (periplasm to cytoplasm) (EC 3.6.3.30), encoded by bin_57_operams__11_46.
- H+ [periplasm] + Salmochelin-S4 [periplasm] → H+ [cytosol] + Salmochelin-S4 [extracellular space]. Salmochelin S4 transport secretion periplasm, no gene assigned.
- ATP [cytosol] + H2O [cytosol] + Thiosulfate [periplasm] → ADP [cytosol] + H+ [cytosol] + Phosphate [cytosol] + Thiosulfate [cytosol]. Thiosulfate transport via ABC system (periplasm) (EC 3.6.3.25), encoded by bin_57_operams__11_46 or bin_57_operams__11_58 or bin_57_operams__11_59 or (bin_57_operams__11_46 and bin_57_operams__11_58) or (bin_57_operams__11_58 and bin_57_operams__11_59).
- ATP [cytosol] + Co2+ [cytosol] + H2O [cytosol] → ADP [cytosol] + H+ [cytosol] + Phosphate [cytosol] + Co2+ [periplasm]. Cobalt (Co+2) ABC transporter (periplasm), encoded by bin_57_operams__28_60.
- ATP [cytosol] + H2O [cytosol] + Co2+ [periplasm] → ADP [cytosol] + Co2+ [cytosol] + H+ [cytosol] + Phosphate [cytosol]. Cobalt II transport via ABC system periplasm I, encoded by bin_57_operams__3_95 or bin_57_operams__6_73.
- Co2+ [cytosol] + H+ [periplasm] → H+ [cytosol] + Co2+ [periplasm]. Cobalt (Co+2) transport out via proton antiport (periplasm), encoded by bin_57_operams__3_90.
- H+ [periplasm] + Potassium [periplasm] → H+ [cytosol] + Potassium [cytosol]. Potassium transport in via proton symport (periplasm), encoded by bin_57_operams__2_6 or bin_57_operams__3_71.
- Potassium [cytosol] + H+ [periplasm] → H+ [cytosol] + Potassium [periplasm]. Potassium transport out via proton antiport (periplasm), encoded by bin_57_operams__13_17.
- Nickel [cytosol] + H+ [periplasm] → H+ [cytosol] + Nickel [periplasm]. Nickle (Ni+2) transport out via proton antiport (periplasm), encoded by bin_57_operams__3_90.
- ATP [cytosol] + H2O [cytosol] + Nickel [periplasm] → ADP [cytosol] + H+ [cytosol] + Nickel [cytosol] + Phosphate [cytosol]. Nickel transport via ABC system (uptake, periplasm) (EC 3.6.3.24), encoded by bin_57_operams__6_73 or (bin_57_operams__6_70 and bin_57_operams__6_72).
- Zinc [cytosol] + H+ [periplasm] → H+ [cytosol] + Zinc [periplasm]. Zinc (Zn+2) transport out via proton antiport (periplasm), encoded by bin_57_operams__3_90.
- ATP [cytosol] + H2O [cytosol] + Zinc [periplasm] → ADP [cytosol] + H+ [cytosol] + Phosphate [cytosol] + Zinc [cytosol]. Zinc (Zn+2) transport via ABC system (periplasm) (EC 3.6.3.5), encoded by bin_57_operams__28_19 or (bin_57_operams__2_135 and bin_57_operams__2_136).

Genes: bin_57_operams__16_53, bin_57_operams__28_60, bin_57_operams__3_95, bin_57_operams__6_73, bin_57_operams__3_90, bin_57_operams__11_46, bin_57_operams__2_6, bin_57_operams__3_71, bin_57_operams__13_17, bin_57_operams__2_100, bin_57_operams__6_70, bin_57_operams__6_72, bin_57_operams__1_50, bin_57_operams__28_9, bin_57_operams__3_165, bin_57_operams__11_58, bin_57_operams__11_59, bin_57_operams__28_19, bin_57_operams__2_135, bin_57_operams__2_136